# Microbial metabolism in diverse environments - Methanococcus mangrovi CF
KEGG pathway mmvi01120
Organism: Methanococcus mangrovi CF
Projected from a reference pathway through KEGG orthologs, so not all of it need apply to this organism.
Only part of this genome's gene assignments is listed here.
Class: Pathway map

## Methanogenesis, CO2 => methane (module M00567, complete in this genome)
1. CO2 <=> Formylmethanofuran. Formylmethanofuran + 2 Oxidized ferredoxin + H2O <=> Methanofuran + 2 Reduced ferredoxin + CO2 + 2 H+ (R03015, EC 1.2.7.12). Catalysed by formylmethanofuran dehydrogenase subunit D: fwdD (ACS5L2_05920).
2. Formylmethanofuran <=> 5-Formyl-5,6,7,8-tetrahydromethanopterin. Formylmethanofuran + 5,6,7,8-Tetrahydromethanopterin <=> Methanofuran + 5-Formyl-5,6,7,8-tetrahydromethanopterin (R03390, EC 2.3.1.101). Catalysed by formylmethanofuran--tetrahydromethanopterin N-formyltransferase: fhcD (ACS5L2_07785).
3. 5-Formyl-5,6,7,8-tetrahydromethanopterin <=> 5,10-Methenyltetrahydromethanopterin. Reaction R03464.
4. 5,10-Methenyltetrahydromethanopterin => 5,10-Methylenetetrahydromethanopterin. Reaction R04456 or R04455.
5. 5,10-Methylenetetrahydromethanopterin <=> 5-Methyl-5,6,7,8-tetrahydromethanopterin. 5,10-Methylenetetrahydromethanopterin + Reduced coenzyme F420 <=> 5-Methyl-5,6,7,8-tetrahydromethanopterin + Coenzyme F420 (R04464, EC 1.5.98.2). Catalysed by 5,10-methylenetetrahydromethanopterin reductase: mer (ACS5L2_08680).
6. 5-Methyl-5,6,7,8-tetrahydromethanopterin + Coenzyme M => 2-(Methylthio)ethanesulfonate. 5-Methyl-5,6,7,8-tetrahydromethanopterin + Coenzyme M + 2 Sodium cation(side 1) <=> 5,6,7,8-Tetrahydromethanopterin + 2-(Methylthio)ethanesulfonate + 2 Sodium cation(side 2) (R04347, EC 7.2.1.4). Catalysed by tetrahydromethanopterin S-methyltransferase subunit A: mtrA (ACS5L2_07555), mtrA (ACS5L2_07560); tetrahydromethanopterin S-methyltransferase subunit C: mtrC (ACS5L2_07545); tetrahydromethanopterin S-methyltransferase subunit D: mtrD (ACS5L2_07540); tetrahydromethanopterin S-methyltransferase subunit E: mtrE (ACS5L2_07535); tetrahydromethanopterin S-methyltransferase subunit G: mtrG (ACS5L2_07565).
7. 2-(Methylthio)ethanesulfonate + Coenzyme B <=> Methane + Coenzyme M 7-mercaptoheptanoylthreonine-phosphate heterodisulfide. Reaction R04541.
8. Coenzyme M 7-mercaptoheptanoylthreonine-phosphate heterodisulfide <=> Coenzyme B + Coenzyme M. Coenzyme B + Coenzyme M + 2 Oxidized ferredoxin <=> Coenzyme M 7-mercaptoheptanoylthreonine-phosphate heterodisulfide + 2 Reduced ferredoxin + 2 H+ (R11931, EC 1.8.7.3). Catalysed by heterodisulfide reductase subunit C2: hdrC (ACS5L2_04955), hdrC (ACS5L2_05470). Alternatively: Coenzyme B + Coenzyme M + 2 Coenzyme F420 + 2 Reduced ferredoxin + 2 H+ <=> Coenzyme M 7-mercaptoheptanoylthreonine-phosphate heterodisulfide + 2 Reduced coenzyme F420 + 2 Oxidized ferredoxin (R11928, EC 1.8.98.4). Catalysed by heterodisulfide reductase subunit C2: hdrC. Alternatively: Coenzyme B + Coenzyme M + 2 Reduced ferredoxin + 2 H+ <=> Coenzyme M 7-mercaptoheptanoylthreonine-phosphate heterodisulfide + 2 Oxidized ferredoxin + 2 Hydrogen (R11943, EC 1.8.98.5). Catalysed by heterodisulfide reductase subunit C2: hdrC. Alternatively: Coenzyme B + Coenzyme M + 2 Reduced ferredoxin + 2 CO2 + 2 H+ <=> Coenzyme M 7-mercaptoheptanoylthreonine-phosphate heterodisulfide + 2 Oxidized ferredoxin + 2 Formate (R11944, EC 1.8.98.6). Catalysed by heterodisulfide reductase subunit C2: hdrC; formate dehydrogenase (coenzyme F420) alpha subunit: fdhF (ACS5L2_06180), fdhF (ACS5L2_09140).

## Coenzyme M biosynthesis (module M00358, complete in this genome)
1. Phosphoenolpyruvate <=> (2R)-O-Phospho-3-sulfolactate. (2R)-O-Phospho-3-sulfolactate <=> Sulfite + Phosphoenolpyruvate (R07476, EC 4.4.1.19). Catalysed by phosphosulfolactate synthase: comA (ACS5L2_00540).
2. (2R)-O-Phospho-3-sulfolactate <=> (2R)-3-Sulfolactate. (2R)-O-Phospho-3-sulfolactate + H2O <=> (2R)-3-Sulfolactate + Orthophosphate (R05789, EC 3.1.3.71). Catalysed by 2-phosphosulfolactate phosphatase: comB (ACS5L2_09260).
3. (2R)-3-Sulfolactate <=> 3-Sulfopyruvate. Reaction R07136.
4. 3-Sulfopyruvate <=> Sulfoacetaldehyde. 3-Sulfopyruvate <=> Sulfoacetaldehyde + CO2 (R05774, EC 4.1.1.79). Catalysed by sulfopyruvate decarboxylase subunit alpha: comD (ACS5L2_01295).
5. Sulfoacetaldehyde <=> Coenzyme M. Reaction R09153.

## Further reactions
  Acetyl-CoA <=> Pyruvate. 2 Reduced ferredoxin + Acetyl-CoA + CO2 + 2 H+ <=> 2 Oxidized ferredoxin + Pyruvate + CoA (R01196, EC 1.2.7.1). Catalysed by pyruvate ferredoxin oxidoreductase alpha subunit: porA (ACS5L2_07230).
  Succinate <=> Succinyl-CoA. ATP + Succinate + CoA <=> ADP + Orthophosphate + Succinyl-CoA (R00405, EC 6.2.1.5). Catalysed by succinyl-CoA synthetase alpha subunit: sucD (ACS5L2_04445); succinyl-CoA synthetase beta subunit: sucC (ACS5L2_05215).
  D-Glyceraldehyde 3-phosphate <=> Glycerone phosphate (R01015, EC 5.3.1.1). Catalysed by triosephosphate isomerase (TIM): tpiA (ACS5L2_03500).
  Acetyl-CoA <=> 5-Methyl-5,6,7,8-tetrahydromethanopterin. Acetyl-CoA + 5,6,7,8-Tetrahydromethanopterin <=> CoA + 5-Methyl-5,6,7,8-tetrahydromethanopterin + CO (R09096). Catalysed by acetyl-CoA decarbonylase/synthase, CODH/ACS complex subunit beta: cdhC (ACS5L2_04580).
  (2S)-Lactyl-2-diphospho-5'-guanosine + 7,8-Didemethyl-8-hydroxy-5-deazariboflavin <=> Coenzyme F420-0. 7,8-Didemethyl-8-hydroxy-5-deazariboflavin + (2S)-Lactyl-2-diphospho-5'-guanosine <=> Coenzyme F420-0 + GMP (R09398, EC 2.7.8.28). Catalysed by LPPG:FO 2-phospho-L-lactate transferase: cofD (ACS5L2_01260).
  Sirohydrochlorin <=> Nickel-sirohydrochlorin. Sirohydrochlorin + Nickel(2+) <=> Nickel-sirohydrochlorin + 2 H+ (R11626, EC 4.99.1.11). Catalysed by sirohydrochlorin cobalto/nickelchelatase: cfbA (ACS5L2_09275).
  CO <=> Acetyl-CoA. Acetyl-CoA + Tetrahydrosarcinapterin <=> CoA + 5-Methyl-H4SPT + CO (R10219). Catalysed by acetyl-CoA decarbonylase/synthase, CODH/ACS complex subunit beta: cdhC.
  Pyruvate <=> Phosphoenolpyruvate. ATP + Pyruvate <=> ADP + Phosphoenolpyruvate (R00200, EC 2.7.1.40). Catalysed by pyruvate kinase: pyk (ACS5L2_07760).
  Enolpyruvoyl-2-diphospho-5'-guanosine + 7,8-Didemethyl-8-hydroxy-5-deazariboflavin <=> Dehydro coenzyme F420-0. Enolpyruvoyl-2-diphospho-5'-guanosine + 7,8-Didemethyl-8-hydroxy-5-deazariboflavin <=> GMP + Dehydro coenzyme F420-0 (R12648, EC 2.7.8.28). Catalysed by LPPG:FO 2-phospho-L-lactate transferase: cofD.
  L-Glutamyl-tRNA(Glu) <=> (S)-4-Amino-5-oxopentanoate. L-Glutamyl-tRNA(Glu) + NADPH + H+ <=> (S)-4-Amino-5-oxopentanoate + tRNA(Glu) + NADP+ (R04109, EC 1.2.1.70). Catalysed by glutamyl-tRNA reductase: hemA (ACS5L2_08850).
  Porphobilinogen <=> Hydroxymethylbilane. 4 Porphobilinogen + H2O <=> Hydroxymethylbilane + 4 Ammonia (R00084, EC 2.5.1.61). Catalysed by hydroxymethylbilane synthase: hemC (ACS5L2_04100).
  2-Phospho-D-glycerate <=> 3-Phospho-D-glycerate (R01518, EC 5.4.2.12). Catalysed by 2,3-bisphosphoglycerate-independent phosphoglycerate mutase: ACS5L2_02830, ACS5L2_06895, ACS5L2_09010.
  Formate <=> CO2. Formate + Coenzyme F420 <=> CO2 + Reduced coenzyme F420 (R10797, EC 1.17.98.3). Catalysed by formate dehydrogenase (coenzyme F420) alpha subunit: fdhF.
  Formylmethanofuran <=> Formate. Formylmethanofuran + H2O <=> Formate + Methanofuran (R08060, EC 1.2.7.12). Catalysed by formylmethanofuran dehydrogenase subunit D: fwdD.
  Links Coenzyme M + 5-Methyl-H4SPT and 2-(Methylthio)ethanesulfonate + Tetrahydrosarcinapterin. 5-Methyl-H4SPT + Coenzyme M + 2 Sodium cation(side 1) <=> Tetrahydrosarcinapterin + 2-(Methylthio)ethanesulfonate + 2 Sodium cation(side 2) (R12291, EC 7.2.1.4). Catalysed by tetrahydromethanopterin S-methyltransferase subunit A: mtrA; tetrahydromethanopterin S-methyltransferase subunit C: mtrC; tetrahydromethanopterin S-methyltransferase subunit D: mtrD; tetrahydromethanopterin S-methyltransferase subunit E: mtrE; tetrahydromethanopterin S-methyltransferase subunit G: mtrG.
  Coenzyme F420 <=> Coenzyme F420-3. ATP + Coenzyme F420 + L-Glutamate <=> ADP + Coenzyme F420-3 + Orthophosphate (R09401, EC 6.3.2.32). Catalysed by gamma-F420-2:alpha-L-glutamate ligase: cofF (ACS5L2_09305).
  O-Phospho-L-serine <=> L-Serine. O-Phospho-L-serine + H2O <=> L-Serine + Orthophosphate (R00582, EC 3.1.3.3). Catalysed by phosphoserine phosphatase: serB (ACS5L2_02345).
  LL-2,6-Diaminoheptanedioate <=> meso-2,6-Diaminoheptanedioate (R02735, EC 5.1.1.7). Catalysed by diaminopimelate epimerase: dapF (ACS5L2_04315).
  2,3,4,5-Tetrahydrodipicolinate <=> (2S,4S)-4-Hydroxy-2,3,4,5-tetrahydrodipicolinate. 2,3,4,5-Tetrahydrodipicolinate + NAD+ + H2O <=> (2S,4S)-4-Hydroxy-2,3,4,5-tetrahydrodipicolinate + NADH + H+ (R04198, EC 1.17.1.8). Catalysed by 4-hydroxy-tetrahydrodipicolinate reductase: dapB (ACS5L2_04340).
  2,3,4,5-Tetrahydrodipicolinate <=> (2S,4S)-4-Hydroxy-2,3,4,5-tetrahydrodipicolinate. 2,3,4,5-Tetrahydrodipicolinate + NADP+ + H2O <=> (2S,4S)-4-Hydroxy-2,3,4,5-tetrahydrodipicolinate + NADPH + H+ (R04199, EC 1.17.1.8). Catalysed by 4-hydroxy-tetrahydrodipicolinate reductase: dapB.
  2,4-Diamino-6-nitrotoluene <=> 2,4-Diamino-6-hydroxylaminotoluene (R08034, EC 1.2.7.1). Catalysed by pyruvate ferredoxin oxidoreductase alpha subunit: porA.

## Modules complete in this genome
  Coenzyme M biosynthesis (M00358)
  Methanogenesis, CO2 => methane (M00567)
